A KEGG organism pathway
Organism: Chlamydia trachomatis L2b/Ams1 (Prokaryotes > Bacteria > Chlamydiota > Chlamydia)
Genes are placed on KEGG's reference pathway by orthology. The organism may not use every step.

[Reactions]
- L-Aspartate => 4-Phospho-L-aspartate. ATP + L-Aspartate <=> ADP + 4-Phospho-L-aspartate (R00480, EC 2.7.2.4). Catalysed by aspartate kinase: L2BAMS1_00375.
- 4-Phospho-L-aspartate => L-Aspartate 4-semialdehyde. L-Aspartate 4-semialdehyde + Orthophosphate + NADP+ <=> 4-Phospho-L-aspartate + NADPH + H+ (R02291, EC 1.2.1.11). Catalysed by aspartate-semialdehyde dehydrogenase: L2BAMS1_00376.
- Links 2-Oxoglutarate + L-Phenylalanine and L-Glutamate + Phenylpyruvate. L-Phenylalanine + 2-Oxoglutarate <=> Phenylpyruvate + L-Glutamate (R00694, EC 2.6.1.1). Catalysed by aspartate aminotransferase: L2BAMS1_00669.
- Links 2-Oxoglutarate + L-Tyrosine and L-Glutamate + 3-(4-Hydroxyphenyl)pyruvate. L-Tyrosine + 2-Oxoglutarate <=> 3-(4-Hydroxyphenyl)pyruvate + L-Glutamate (R00734, EC 2.6.1.1). Catalysed by aspartate aminotransferase: L2BAMS1_00669.
- 2-Oxoglutarate => Succinyl-CoA. 2-Oxoglutarate + CoA + NAD+ <=> Succinyl-CoA + CO2 + NADH + H+ (R08549, EC 1.2.1.105). Catalysed by 2-oxoglutarate dehydrogenase E1 component: L2BAMS1_00056; dihydrolipoyl dehydrogenase: L2BAMS1_00584; 2-oxoglutarate dehydrogenase E2 component (dihydrolipoamide succinyltransferase): L2BAMS1_00057, L2BAMS1_00414.
- 2-Oxoadipate => Glutaryl-CoA. 2-Oxoadipate + CoA + NAD+ <=> Glutaryl-CoA + CO2 + NADH + H+ (R01933, EC 1.2.1.-). Catalysed by dihydrolipoyl dehydrogenase: L2BAMS1_00584; 2-oxoglutarate dehydrogenase E2 component (dihydrolipoamide succinyltransferase): L2BAMS1_00057, L2BAMS1_00414.
- Pyruvate => Acetyl-CoA. Pyruvate + CoA + NAD+ <=> Acetyl-CoA + CO2 + NADH + H+ (R00209, EC 1.2.1.104). Catalysed by pyruvate dehydrogenase E1 component subunit alpha: L2BAMS1_00250; pyruvate dehydrogenase E1 component subunit beta: L2BAMS1_00251; dihydrolipoyl dehydrogenase: L2BAMS1_00584; pyruvate dehydrogenase E2 component (dihydrolipoyllysine-residue acetyltransferase): L2BAMS1_00252.
- 3-Methyl-2-oxobutanoic acid => 2-Methylpropanoyl-CoA. 3-Methyl-2-oxobutanoic acid + CoA + NAD+ <=> 2-Methylpropanoyl-CoA + CO2 + NADH + H+ (R01210, EC 1.2.1.25). Catalysed by dihydrolipoyl dehydrogenase: L2BAMS1_00584; 2-oxoisovalerate dehydrogenase E1 component: L2BAMS1_00351.
- (S)-3-Methyl-2-oxopentanoic acid => (S)-2-Methylbutanoyl-CoA. (S)-3-Methyl-2-oxopentanoic acid + CoA + NAD+ <=> (S)-2-Methylbutanoyl-CoA + CO2 + NADH + H+ (R03171, EC 1.2.1.25). Catalysed by dihydrolipoyl dehydrogenase: L2BAMS1_00584; 2-oxoisovalerate dehydrogenase E1 component: L2BAMS1_00351.
- Oxaloacetate <=> L-Aspartate. L-Aspartate + 2-Oxoglutarate <=> Oxaloacetate + L-Glutamate (R00355, EC 2.6.1.1). Catalysed by aspartate aminotransferase: L2BAMS1_00669.
- 4-Methyl-2-oxopentanoate => 3-Methylbutanoyl-CoA. 4-Methyl-2-oxopentanoate + CoA + NAD+ <=> 3-Methylbutanoyl-CoA + CO2 + NADH + H+ (R01651, EC 1.2.1.25). Catalysed by dihydrolipoyl dehydrogenase: L2BAMS1_00584; 2-oxoisovalerate dehydrogenase E1 component: L2BAMS1_00351.

This pathway is 2-Oxocarboxylic acid metabolism - Chlamydia trachomatis L2b/Ams1.
KEGG pathway ctrm01210
Class: Pathway map

[Modules complete in this genome]
- Citrate cycle, second carbon oxidation, 2-oxoglutarate => oxaloacetate (M00011)
- Pyruvate oxidation, pyruvate => acetyl-CoA (M00307)
